One subsystem of SRR9206247.asm1 (Gibbons-Lab/2021_microbiome_course_data), a genome-scale metabolic model of an organism or community that the file does not name: 6 reactions and 4 genes.
The model file names no subsystems; reactions are grouped by the subsystem or pathway that their identifiers have in BiGG, VMH, KEGG or MetaCyc, so a group may be only a fragment of its pathway.

reaction | equation | compartment | EC | gene rule | PMID
DACL | 4-aminobenzoate-glutamate + H2O + H+ ⇌ 4-Aminobenzoate + D-Glutamate | cytosol | - | - | -
Dihydropteroate synthase | 2 Amino 4 hydroxy 6 hydroxymethyl 7 8 dihydropteridine + 4-Aminobenzoate → Dihydropteroate + H2O | cytosol | - | k141_117_29 | -
Dihydrofolate:NAD+ oxidoreductase | Folate + H+ + NADH → 7,8-Dihydrofolate + NAD+ | cytosol | 1.5.1.3 | k141_97_17 | -
Dihydroneopterin aldolase | Dihydroneopterin → 2 Amino 4 hydroxy 6 hydroxymethyl 7 8 dihydropteridine + Glycolaldehyde | cytosol | - | k141_130_198 or k141_48_4 | -
5,6,7,8-Tetrahydrofolate:NAD+ oxidoreductase | Folate + 2 H+ + 2 NADH → 2 NAD+ + 5,6,7,8-Tetrahydrofolate | cytosol | 1.5.1.3 | k141_97_17 | -
5,6,7,8-Tetrahydrofolate:NADP+ oxidoreductase | Folate + 2 H+ + 2 NADPH → 2 NADP+ + 5,6,7,8-Tetrahydrofolate | cytosol | 1.5.1.3 | k141_97_17 | -

Genes: k141_97_17, k141_130_198, k141_48_4, k141_117_29

Subsystem: Folate biosynthesis